L-citrulline biosynthesis in an organism that the file does not name
Subsystem of halo_metacycmodel_60 (Halo-GEM), a genome-scale metabolic model of an organism that the file does not name. It holds 5 reactions and 5 genes.

1. glutaminase;glutaminase B, EC 3.5.1.38, 3.5.1.2
   L-glutamine + H2O => ammonium + L-glutamate  (system)
   Genes: g3520

2. glutamate 5-kinase;gamma-glutamyl kinase, EC 2.7.2.11
   ATP + L-glutamate => ADP + gamma-L-glutamyl 5-phosphate  (system)
   Genes: g2233

3. glutamate-5-semialdehyde dehydrogenase;gamma-glutamyl phosphate reductase, EC 1.2.1.41
   gamma-L-glutamyl 5-phosphate + NADPH + H+ => L-glutamate-5-semialdehyde + NADP+ + phosphate  (system)
   Genes: g3557

4. ornithine aminotransferase;ornithine delta-transaminase;ornithine delta-aminotransferase;ornithine-delta-aminotransferase, EC 2.6.1.13
   2-oxoglutarate + L-ornithine <=> L-glutamate + L-glutamate-5-semialdehyde  (system)
   Genes: g0851

5. L-ornithine carbamoyltransferase;ornithine carbamoyltransferase, catabolic, EC 2.1.3.3
   carbamoyl phosphate + L-ornithine <=> L-citrulline + H+ + phosphate  (system)
   Genes: g3244